A KEGG organism pathway
Organism: Gimesia panareensis (Prokaryotes > Bacteria > Planctomycetota > Gimesia) (part 5 of 7)
Derived from the reference map by orthology, which does not show that the pathway is active here.

## Further reactions
* 2-Methoxy-6-all-trans-polyprenyl-1,4-benzoquinol <=> 5-Methoxy-2-methyl-3-(all-trans-polyprenyl)benzene-1,4-diol. S-Adenosyl-L-methionine + 2-Methoxy-6-all-trans-polyprenyl-1,4-benzoquinol <=> S-Adenosyl-L-homocysteine + 5-Methoxy-2-methyl-3-(all-trans-polyprenyl)benzene-1,4-diol (R09737, EC 2.1.1.201). Catalysed by demethylmenaquinone methyltransferase / 2-methoxy-6-polyprenyl-1,4-benzoquinol methylase: ubiE_1.
* Xylitol <=> D-Xylulose. Xylitol + NAD+ <=> D-Xylulose + NADH + H+ (R01896, EC 1.1.1.14). Catalysed by L-iditol 2-dehydrogenase: Pan110_58490.
* D-Xylulose <=> D-Xylulose 5-phosphate. ATP + D-Xylulose <=> ADP + D-Xylulose 5-phosphate (R01639, EC 2.7.1.17). Catalysed by xylulokinase: xylB (Pan110_50130).
* N-Succinyl-2-L-amino-6-oxoheptanedioate <=> N-Succinyl-LL-2,6-diaminoheptanedioate. N-Succinyl-LL-2,6-diaminoheptanedioate + 2-Oxoglutarate <=> N-Succinyl-2-L-amino-6-oxoheptanedioate + L-Glutamate (R04475, EC 2.6.1.17). Catalysed by acetylornithine/N-succinyldiaminopimelate aminotransferase: argD.
* Cob(II)yrinate a,c diamide <=> Adenosyl cobyrinate a,c diamide. 2 ATP + 2 Cob(II)yrinate a,c diamide + [Reduced NADPH---hemoprotein reductase] <=> 2 Triphosphate + 2 Adenosyl cobyrinate a,c diamide + [Oxidized NADPH---hemoprotein reductase] (R12184, EC 2.5.1.17). Catalysed by cob(I)alamin adenosyltransferase: Pan110_30420.
* trans-Cinnamate <=> cis-3-(3-Carboxyethenyl)-3,5-cyclohexadiene-1,2-diol. trans-Cinnamate + Oxygen + NADH + H+ <=> cis-3-(3-Carboxyethenyl)-3,5-cyclohexadiene-1,2-diol + NAD+ (R06783, EC 1.14.12.19). Catalysed by 3-phenylpropionate/trans-cinnamate dioxygenase ferredoxin component: hcaC_2 (Pan110_11560).
* (GlcA)2 (GlcN)1 (GlcNAc)1 (LIdoA)1 (S)4 <=> (GlcA)2 (GlcN)1 (GlcNAc)1 (LIdoA)1 (S)3. G13034 + H2O <=> G13035 + Sulfate (R07812, EC 3.1.6.13). Catalysed by iduronate 2-sulfatase: Pan110_26060, betC_5 (Pan110_31690), betC_6 (Pan110_33350), Pan110_37530, betC_9 (Pan110_50420), betC_11 (Pan110_52270), betC_12 (Pan110_54560), betC_13 (Pan110_57880), betC_14 (Pan110_58100).
* (GlcA)2 (GlcN)1 (GlcNAc)1 (S)3 <=> (GlcA)2 (GlcN)1 (GlcNAc)1 (S)2. G13036 + H2O <=> G13037 + Sulfate (R07814, EC 3.10.1.1). Catalysed by N-sulfoglucosamine sulfohydrolase: atsA_5 (Pan110_12470), atsA_7 (Pan110_13780), atsA_20 (Pan110_31220), betC_7 (Pan110_36280), Pan110_45400, betC_10 (Pan110_50760), Pan110_54400, atsA_63 (Pan110_57850), betC_15 (Pan110_59530).
* (GlcA)2 (GlcN)1 (GlcNAc)1 (S)2 <=> (GlcA)2 (GlcNAc)2 (S)2. Acetyl-CoA + G13037 <=> CoA + G13038 (R07815, EC 2.3.1.78). Catalysed by heparan-alpha-glucosaminide N-acetyltransferase: Pan110_27780.
* (GlcA)1 (GlcNAc)1 (S)1 <=> (GlcA)1 (GlcNAc)1. G09660 + H2O <=> G02632 + Sulfate (R07819, EC 3.1.6.14). Catalysed by N-acetylglucosamine-6-sulfatase: betC_2 (Pan110_15320).
* Tetracycline <=> Chlortetracycline. Tetracycline + FADH2 + Cl- + Oxygen + H+ <=> Chlortetracycline + FAD + 2 H2O (R11478, EC 1.14.19.49). Catalysed by tetracycline 7-halogenase / FADH2 O2-dependent halogenase: Pan110_32210.
* Phenylacetic acid <=> Phenylacetyl-CoA. ATP + Phenylacetic acid + CoA <=> AMP + Diphosphate + Phenylacetyl-CoA (R02539, EC 6.2.1.30). Catalysed by phenylacetate-CoA ligase: paaK (Pan110_55650).
* L-Leucine <=> 4-Methyl-2-oxopentanoate. L-Leucine + 2-Oxoglutarate <=> 4-Methyl-2-oxopentanoate + L-Glutamate (R01090, EC 2.6.1.42). Catalysed by branched-chain amino acid aminotransferase: ilvE_1, dat, ilvE_2.
* Oxaloacetate <=> Phosphoenolpyruvate. ATP + Oxaloacetate <=> ADP + Phosphoenolpyruvate + CO2 (R00341, EC 4.1.1.49). Catalysed by phosphoenolpyruvate carboxykinase (ATP): pckA (Pan110_20040).
* Oxaloacetate <=> L-Aspartate. L-Aspartate + 2-Oxoglutarate <=> Oxaloacetate + L-Glutamate (R00355, EC 2.6.1.1). Catalysed by aspartate aminotransferase: Pan110_38160, Pan110_44760.
* CO2 <=> Formylmethanofuran. Formylmethanofuran + 2 Oxidized ferredoxin + H2O <=> Methanofuran + 2 Reduced ferredoxin + CO2 + 2 H+ (R03015, EC 1.2.7.12). Catalysed by formylmethanofuran dehydrogenase subunit A: fhcA (Pan110_37150); formylmethanofuran dehydrogenase subunit B: fhcB (Pan110_26670); formylmethanofuran dehydrogenase subunit C: fhcC (Pan110_20010).
* Formylmethanofuran <=> 5-Formyl-5,6,7,8-tetrahydromethanopterin. Formylmethanofuran + 5,6,7,8-Tetrahydromethanopterin <=> Methanofuran + 5-Formyl-5,6,7,8-tetrahydromethanopterin (R03390, EC 2.3.1.101). Catalysed by formylmethanofuran--tetrahydromethanopterin N-formyltransferase: fhcD (Pan110_38360).
* 5-Formyl-5,6,7,8-tetrahydromethanopterin <=> 5,10-Methenyltetrahydromethanopterin. 5,10-Methenyltetrahydromethanopterin + H2O <=> 5-Formyl-5,6,7,8-tetrahydromethanopterin + H+ (R03464, EC 3.5.4.27). Catalysed by methenyltetrahydromethanopterin cyclohydrolase: mch (Pan110_11880).
* N-Acetyl-L-citrulline <=> L-Citrulline. N-Acetyl-L-citrulline + H2O <=> Acetate + L-Citrulline (R09107, EC 3.5.1.16). Catalysed by acetylornithine deacetylase: argE_1, argE_2.
* Anthraniloyl-CoA <=> 2-Methylquinolin-4-ol. Anthraniloyl-CoA + 2 Malonyl-CoA <=> 2-Methylquinolin-4-ol + 3 CO2 + 3 CoA (R12049, EC 2.3.1.-). Catalysed by acyl carrier protein: acpP_1 (Pan110_12150), acpP_2 (Pan110_36990), acpP_3 (Pan110_56100).
* Indoleglycerol phosphate <=> Indole. Indoleglycerol phosphate <=> Indole + D-Glyceraldehyde 3-phosphate (R02340, EC 4.2.1.20). Catalysed by tryptophan synthase alpha chain: trpA; tryptophan synthase beta chain: trpB.
* Acetate <=> Acetyl-CoA. ATP + Acetate + CoA <=> AMP + Diphosphate + Acetyl-CoA (R00235, EC 6.2.1.1). Catalysed by acetyl-CoA synthetase: acsA (Pan110_01420), acs (Pan110_35130).
* L-Gulonate <=> L-Gulono-1,4-lactone. L-Gulono-1,4-lactone + H2O <=> L-Gulonate (R02933, EC 3.1.1.17). Catalysed by gluconolactonase: gnl_1 (Pan110_02820), gnl_2 (Pan110_03780), gnl_3 (Pan110_10620), gnl_4 (Pan110_38180), gnl_5 (Pan110_42990).
* 5,10-Methylenetetrahydrofolate <=> 5-Methyltetrahydrofolate. 5-Methyltetrahydrofolate + NAD+ <=> 5,10-Methylenetetrahydrofolate + NADH + H+ (R07168, EC 1.5.1.54). Catalysed by methylenetetrahydrofolate reductase (NADH): metF (Pan110_61820).
* 2-Oxo-3-hydroxy-4-phosphobutanoate <=> O-Phospho-4-hydroxy-L-threonine. O-Phospho-4-hydroxy-L-threonine + 2-Oxoglutarate <=> 2-Oxo-3-hydroxy-4-phosphobutanoate + L-Glutamate (R05085, EC 2.6.1.52). Catalysed by phosphoserine aminotransferase: serC.
* 3-Amino-2-oxopropyl phosphate <=> Pyridoxine phosphate. 3-Amino-2-oxopropyl phosphate + 1-Deoxy-D-xylulose 5-phosphate <=> Pyridoxine phosphate + Orthophosphate + 2 H2O (R05838, EC 2.6.99.2). Catalysed by pyridoxine 5-phosphate synthase: pdxJ (Pan110_39120).
* Pyridoxine phosphate <=> Pyridoxal phosphate. Pyridoxine phosphate + Oxygen <=> Hydrogen peroxide + Pyridoxal phosphate (R00278, EC 1.4.3.5). Catalysed by pyridoxamine 5'-phosphate oxidase: Pan110_08130.
* D-Galactonate <=> 2-Dehydro-3-deoxy-D-galactonate. D-Galactonate <=> 2-Dehydro-3-deoxy-D-galactonate + H2O (R03033, EC 4.2.1.6). Catalysed by galactonate dehydratase: dgoD_1 (Pan110_21870).
* IMP <=> Inosine. IMP + H2O <=> Inosine + Orthophosphate (R01126, EC 3.1.3.5). Catalysed by 5'-nucleotidase: nagD; 5'/3'-nucleotidase: surE.
* AMP <=> Adenosine. AMP + H2O <=> Adenosine + Orthophosphate (R00183, EC 3.1.3.5). Catalysed by 5'-nucleotidase: nagD; 5'/3'-nucleotidase: surE.
* Inosine <=> Hypoxanthine. Inosine + Orthophosphate <=> Hypoxanthine + alpha-D-Ribose 1-phosphate (R01863, EC 2.4.2.1). Catalysed by purine-nucleoside phosphorylase: punA.
* Hypoxanthine <=> Xanthine. Hypoxanthine + NAD+ + H2O <=> Xanthine + NADH + H+ (R01768, EC 1.17.1.4). Catalysed by xanthine dehydrogenase molybdenum-binding subunit: hcrA; xanthine dehydrogenase FAD-binding subunit: coxM_2.
* Thiamin monophosphate <=> Thiamine. Thiamin monophosphate + H2O <=> Thiamine + Orthophosphate (R02135, EC 3.1.3.1, 3.1.3.100). Catalysed by alkaline phosphatase: phoA; ribosome biogenesis GTPase / thiamine phosphate phosphatase: rsgA (Pan110_59880).
* 2-trans,6-trans-Farnesal <=> Farnesoic acid. 2-trans,6-trans-Farnesal + NAD+ + H2O <=> Farnesoic acid + NADH + H+ (R08146, EC 1.2.1.3). Catalysed by aldehyde dehydrogenase (NAD+): betB_2, feaB.
* L-Threonine <=> 2-Oxobutanoate. L-Threonine <=> 2-Oxobutanoate + Ammonia (R00996, EC 4.3.1.19). Catalysed by threonine dehydratase: tdcB.
* (Gal)2 (GlcNAc)2 (S)3 <=> (Gal)2 (GlcNAc)2 (S)2. G01945 + H2O <=> G01977 + Sulfate (R07806, EC 3.1.6.4). Catalysed by N-acetylgalactosamine-6-sulfatase: atsA_48 (Pan110_45830).
* (Gal)1 (GlcNAc)2 (S)2 <=> (Gal)1 (GlcNAc)2 (S)1. G13073 + H2O <=> G13074 + Sulfate (R07808, EC 3.1.6.14). Catalysed by N-acetylglucosamine-6-sulfatase: betC_2.
* S-Adenosyl-L-homocysteine <=> S-Ribosyl-L-homocysteine. S-Adenosyl-L-homocysteine + H2O <=> S-Ribosyl-L-homocysteine + Adenine (R00194, EC 3.2.2.9). Catalysed by adenosylhomocysteine nucleosidase: mtnN.
* 7,8-Dihydroneopterin 3'-triphosphate <=> 6-Pyruvoyltetrahydropterin. 7,8-Dihydroneopterin 3'-triphosphate <=> 6-Pyruvoyltetrahydropterin + Triphosphate (R04286, EC 4.2.3.12). Catalysed by 6-pyruvoyltetrahydropterin/6-carboxytetrahydropterin synthase: queD_1, queD_2.
* (2S)-3-Sulfolactaldehyde <=> (S)-3-Sulfolactate. (2S)-3-Sulfolactaldehyde + NADP+ + H2O <=> (S)-3-Sulfolactate + NADPH + H+ (R11678, EC 1.2.1.97). Catalysed by 3-sulfolactaldehyde dehydrogenase: gabD_1 (Pan110_04780).
* (2R)-O-Phospho-3-sulfolactate <=> (2R)-3-Sulfolactate. (2R)-O-Phospho-3-sulfolactate + H2O <=> (2R)-3-Sulfolactate + Orthophosphate (R05789, EC 3.1.3.71). Catalysed by 2-phosphosulfolactate phosphatase: comB (Pan110_21990).
* (2R)-3-Sulfolactate <=> 3-Sulfopyruvate. (2R)-3-Sulfolactate + NAD+ <=> 3-Sulfopyruvate + NADH + H+ (R07136, EC 1.1.1.37). Catalysed by malate dehydrogenase: mdh.
* L-Tyrosine <=> 3-(4-Hydroxyphenyl)pyruvate. L-Tyrosine + 2-Oxoglutarate <=> 3-(4-Hydroxyphenyl)pyruvate + L-Glutamate (R00734, EC 2.6.1.1, 2.6.1.9). Catalysed by aspartate aminotransferase: Pan110_38160, Pan110_44760; histidinol-phosphate aminotransferase: hisC_1.
* O-Phospho-L-homoserine <=> L-Threonine. O-Phospho-L-homoserine + H2O <=> L-Threonine + Orthophosphate (R01466, EC 4.2.3.1). Catalysed by threonine synthase: thrC_1 (Pan110_14910), thrC_2 (Pan110_17240), thrC_3 (Pan110_58550).
* L-Xylulose 5-phosphate <=> L-Ribulose 5-phosphate. L-Ribulose 5-phosphate <=> L-Xylulose 5-phosphate (R03244, EC 5.1.3.22). Catalysed by L-ribulose-5-phosphate 3-epimerase: asbF (Pan110_05800), Pan110_26660, Pan110_36190, Pan110_43640, ulaE (Pan110_55400).
* (GalNAc)2 (GlcA)1 (LIdoA)1 (S)3 <=> (GalNAc)2 (GlcA)1 (LIdoA)1 (S)2. G13041 + H2O <=> G13042 + Sulfate (R07821, EC 3.1.6.13). Catalysed by iduronate 2-sulfatase: Pan110_26060, betC_5, betC_6, Pan110_37530, betC_9, betC_11, betC_12, betC_13, betC_14.
* D-Galacturonate <=> D-Tagaturonate (R01983, EC 5.3.1.12). Catalysed by glucuronate isomerase: uxaC.
* Acetoacetate <=> (R)-3-Hydroxybutanoate. (R)-3-Hydroxybutanoate + NAD+ <=> Acetoacetate + NADH + H+ (R01361, EC 1.1.1.30). Catalysed by 3-hydroxybutyrate dehydrogenase: bdhA (Pan110_35100).
* 3-Aminopropanal <=> beta-Alanine. 3-Aminopropanal + NAD+ + H2O <=> beta-Alanine + NADH + H+ (R00904, EC 1.2.1.3). Catalysed by aldehyde dehydrogenase (NAD+): betB_2, feaB.
* 8-Amino-7-(carboxyamino)nonanoate <=> Dethiobiotin. 8-Amino-7-(carboxyamino)nonanoate + ATP <=> Dethiobiotin + ADP + Orthophosphate (R12934, EC 6.3.3.3). Catalysed by dethiobiotin synthetase: bioD1.
* L-Glutamate + L-Cysteine <=> gamma-L-Glutamyl-L-cysteine. ATP + L-Glutamate + L-Cysteine <=> ADP + Orthophosphate + gamma-L-Glutamyl-L-cysteine (R00894, EC 6.3.2.2). Catalysed by glutamate---cysteine ligase / carboxylate-amine ligase: ybdK (Pan110_07860).
* UDP-N-acetyl-alpha-D-glucosamine <=> UDP-N-acetyl-2-amino-2-deoxy-D-glucuronate. UDP-N-acetyl-alpha-D-glucosamine + 2 NAD+ + H2O <=> UDP-N-acetyl-2-amino-2-deoxy-D-glucuronate + 2 NADH + 2 H+ (R00421, EC 1.1.1.136). Catalysed by UDP-N-acetyl-D-glucosamine dehydrogenase: wbpA (Pan110_06870).
* UDP-N-acetyl-2-amino-2-deoxy-D-glucuronate <=> UDP-2-acetamido-2-deoxy-alpha-D-ribo-hex-3-uluronate. UDP-N-acetyl-2-amino-2-deoxy-D-glucuronate + NAD+ <=> UDP-2-acetamido-2-deoxy-alpha-D-ribo-hex-3-uluronate + NADH + H+ (R10140, EC 1.1.1.335). Catalysed by UDP-N-acetyl-2-amino-2-deoxyglucuronate dehydrogenase: afr_2 (Pan110_05850).
* Decaprenol phosphate + UDP-N-acetyl-D-glucosamine <=> GlcNAc-pyrophosphoryldecaprenol. UDP-N-acetyl-D-glucosamine + Decaprenol phosphate <=> UMP + GlcNAc-pyrophosphoryldecaprenol (R12075, EC 2.7.8.35). Catalysed by UDP-GlcNAc:undecaprenyl-phosphate/decaprenyl-phosphate GlcNAc-1-phosphate transferase: Pan110_12410.
* N-Acetyl-alpha-D-galactosamine 1-phosphate <=> UDP-N-acetyl-D-galactosamine. UTP + N-Acetyl-alpha-D-galactosamine 1-phosphate <=> Diphosphate + UDP-N-acetyl-D-galactosamine (R10183, EC 2.7.7.83). Catalysed by UDP-N-acetylglucosamine/UDP-N-acetylgalactosamine diphosphorylase: Pan110_34050.
* 1D-myo-Inositol 3-phosphate <=> myo-Inositol. 1D-myo-Inositol 3-phosphate + H2O <=> myo-Inositol + Orthophosphate (R01187, EC 3.1.3.25). Catalysed by myo-inositol-1(or 4)-monophosphatase: suhB (Pan110_11060).
* N4-Acetylaminobutanal <=> 4-Acetamidobutanoate. N4-Acetylaminobutanal + NAD+ + H2O <=> 4-Acetamidobutanoate + NADH + H+ (R05050, EC 1.2.1.3). Catalysed by aldehyde dehydrogenase (NAD+): betB_2, feaB.
* D-Ribulose 5-phosphate + Formaldehyde <=> D-arabino-Hex-3-ulose 6-phosphate (R05338, EC 4.1.2.43). Catalysed by 3-hexulose-6-phosphate synthase: hxlA (Pan110_58500).
* D-Galacturonate <=> L-Galactonate. L-Galactonate + NADP+ <=> D-Galacturonate + NADPH + H+ (R07676, EC 1.1.1.-). Catalysed by D-galacturonate reductase: ydgJ_1 (Pan110_10530).
* D-Galacturonate <=> L-Galactonate. L-Galactonate + NAD+ <=> D-Galacturonate + NADH + H+ (R10565, EC 1.1.1.-). Catalysed by D-galacturonate reductase: ydgJ_1.
* 1-Acyl-sn-glycerol 3-phosphate <=> Phosphatidate. Phosphatidate + CoA <=> 1-Acyl-sn-glycerol 3-phosphate + Acyl-CoA (R02241, EC 2.3.1.51). Catalysed by 1-acyl-sn-glycerol-3-phosphate acyltransferase: plsC_1 (Pan110_28270), plsC_2 (Pan110_39140).
* Monodechloroaminopyrrolnitrin <=> Aminopyrrolnitrin. Monodechloroaminopyrrolnitrin + FADH2 + Cl- + Oxygen + H+ <=> Aminopyrrolnitrin + FAD + 2 H2O (R11106, EC 1.14.19.-). Catalysed by tetracycline 7-halogenase / FADH2 O2-dependent halogenase: Pan110_32210.
* (S)-1-Pyrroline-5-carboxylate <=> L-Proline. L-Proline + NAD+ <=> (S)-1-Pyrroline-5-carboxylate + NADH + H+ (R01248, EC 1.5.1.2). Catalysed by pyrroline-5-carboxylate reductase: proC.
* N(alpha)-Acetyl-L-2,4-diaminobutyrate <=> L-2,4-Diaminobutanoate. N(alpha)-Acetyl-L-2,4-diaminobutyrate + H2O <=> L-2,4-Diaminobutanoate + Acetate (R09801, EC 3.5.1.125). Catalysed by N2-acetyl-L-2,4-diaminobutanoate deacetylase: Pan110_14140.
* L-Glutamate <=> 4-Aminobutanoate. L-Glutamate <=> 4-Aminobutanoate + CO2 (R00261, EC 4.1.1.15). Catalysed by glutamate decarboxylase: gadB.
* alpha-D-Glucose 6-phosphate <=> D-Glucose 1-phosphate. D-Glucose 1-phosphate <=> alpha-D-Glucose 6-phosphate (R00959, EC 5.4.2.2). Catalysed by phosphoglucomutase: pgcA.
* L-Arogenate <=> L-Phenylalanine. L-Arogenate <=> L-Phenylalanine + H2O + CO2 (R00691, EC 4.2.1.51). Catalysed by chorismate mutase / prephenate dehydratase: pheA.
* UDP-glucuronate <=> UDP-D-xylose. UDP-glucuronate <=> UDP-D-xylose + CO2 (R01384, EC 4.1.1.35). Catalysed by UDP-glucuronate decarboxylase: Pan110_17130.
* Thiosulfate <=> Tetrathionate. 2 Thiosulfate + 2 Ferricytochrome c <=> Tetrathionate + 2 Ferrocytochrome c (R00029, EC 1.8.2.2). Catalysed by thiosulfate dehydrogenase: Pan110_30010.
* UDP-N-acetyl-D-mannosamine <=> UDP-N-acetyl-D-mannosaminouronate. UDP-N-acetyl-D-mannosamine + 2 NAD+ + H2O <=> UDP-N-acetyl-D-mannosaminouronate + 2 NADH + 2 H+ (R03317, EC 1.1.1.336). Catalysed by UDP-N-acetyl-D-mannosaminuronic acid dehydrogenase: ywqF (Pan110_26880).
* Hexadecanoic acid <=> Palmitoyl-CoA. ATP + Hexadecanoic acid + CoA <=> AMP + Palmitoyl-CoA + Diphosphate (R01280, EC 6.2.1.3). Catalysed by long-chain-fatty-acid---CoA ligase: lcfB_2 (Pan110_51920).
* Ubiquinone + NADH + H+ => Ubiquinol + NAD+. Ubiquinone + NADH + H+ + 4 H+ <=> Ubiquinol + NAD+ + 4 H+ (R11945, EC 7.1.1.2). Catalysed by NADH-quinone oxidoreductase subunit K: Pan110_07270; NADH-quinone oxidoreductase subunit L: Pan110_07260, Pan110_37190; NADH-quinone oxidoreductase subunit M: Pan110_07250, nuoM (Pan110_37200); NADH-quinone oxidoreductase subunit N: Pan110_58370.
* D-Ribose 5-phosphate <=> 5-Phospho-alpha-D-ribose 1-diphosphate. ATP + D-Ribose 5-phosphate <=> AMP + 5-Phospho-alpha-D-ribose 1-diphosphate (R01049, EC 2.7.6.1). Catalysed by ribose-phosphate pyrophosphokinase: prs_1 (Pan110_33590), prs_2 (Pan110_41450).
* 2-Oxoadipate <=> Glutaryl-CoA. 2-Oxoadipate + CoA + NAD+ <=> Glutaryl-CoA + CO2 + NADH + H+ (R01933, EC 1.2.1.-). Catalysed by dihydrolipoyl dehydrogenase: lpdA, lpd; 2-oxoglutarate dehydrogenase E2 component (dihydrolipoamide succinyltransferase): sucB.
* Malonyl-[acyl-carrier protein] + Hexadecanoyl-[acp] <=> 3-Oxostearoyl-[acp]. Hexadecanoyl-[acp] + Malonyl-[acyl-carrier protein] <=> 3-Oxostearoyl-[acp] + Acyl-carrier protein + CO2 (R07762, EC 2.3.1.179). Catalysed by 3-oxoacyl-[acyl-carrier-protein] synthase II: fabF_1, fabF_2, fabF_3, fabF_4, fabF_5, fabF_6.
* 3-Oxostearoyl-[acp] <=> (3R)-3-Hydroxyoctadecanoyl-[acyl-carrier protein]. 3-Oxostearoyl-[acp] + NADPH + H+ <=> (3R)-3-Hydroxyoctadecanoyl-[acyl-carrier protein] + NADP+ (R07763, EC 1.1.1.100). Catalysed by 3-oxoacyl-[acyl-carrier protein] reductase: fabG_1, fabG_4, fabG_5, fabG_10.
* (3R)-3-Hydroxyoctadecanoyl-[acyl-carrier protein] <=> (2E)-Octadecenoyl-[acp]. (3R)-3-Hydroxyoctadecanoyl-[acyl-carrier protein] <=> (2E)-Octadecenoyl-[acp] + H2O (R07764, EC 2.3.1.-, 4.2.1.-). Catalysed by 3-hydroxyacyl-[acyl-carrier-protein] dehydratase: fabZ_1, fabZ_2, fabZ_3, fabZ_4, fabZ_5.
* (2E)-Octadecenoyl-[acp] <=> Octadecanoyl-[acyl-carrier protein]. (2E)-Octadecenoyl-[acp] + NADH + H+ <=> Octadecanoyl-[acyl-carrier protein] + NAD+ (R07765, EC 1.3.1.9). Catalysed by enoyl-[acyl-carrier protein] reductase I: fabI_1, fabI_2.
* Octanoic acid <=> [Lipoyl-carrier protein E2]-N6-octanoyl-L-lysine. ATP + Octanoic acid + Lipoyl-carrier protein E2 <=> [Lipoyl-carrier protein E2]-N6-octanoyl-L-lysine + AMP + Diphosphate (R12429, EC 6.3.1.20). Catalysed by lipoate---protein ligase: lplA (Pan110_43020).
* Retinol <=> Retinal. Retinol + NAD+ <=> Retinal + NADH + H+ (R02124, EC 1.1.1.1). Catalysed by alcohol dehydrogenase, propanol-preferring: adh (Pan110_37540).
* CoA <=> Acyl-carrier protein. CoA + Apo-[acyl-carrier protein] <=> Adenosine 3',5'-bisphosphate + Acyl-carrier protein (R01625, EC 2.7.8.7). Catalysed by holo-[acyl-carrier protein] synthase: acpS (Pan110_52290).
* Pantetheine 4'-phosphate <=> Dephospho-CoA. Dephospho-CoA + H2O <=> Pantetheine 4'-phosphate + AMP (R03036, EC 3.6.1.9). Catalysed by nucleoside triphosphate diphosphatase: mazG (Pan110_54340).
* Propanoyl-CoA <=> Propanoyl phosphate. Propanoyl-CoA + Orthophosphate <=> Propanoyl phosphate + CoA (R00921, EC 2.3.1.8). Catalysed by putative phosphotransacetylase: pduL.
* 2,5-Dichloro-4-oxohex-2-enedioate <=> 2,5-Dichloro-carboxymethylenebut-2-en-4-olide. 2,5-Dichloro-carboxymethylenebut-2-en-4-olide + H2O <=> 2,5-Dichloro-4-oxohex-2-enedioate (R06835, EC 3.1.1.45). Catalysed by carboxymethylenebutenolidase: Pan110_21340, clcD (Pan110_50740).
* L-Glutamate <=> L-Glutamine. L-Glutamine + H2O <=> L-Glutamate + Ammonia (R00256, EC 3.5.1.2, 6.3.5.5). Catalysed by carbamoyl-phosphate synthase large subunit: carB; carbamoyl-phosphate synthase small subunit: carA; phosphoribosylformylglycinamidine synthase subunit PurQ / glutaminase: purQ.
* 2-Oxoglutarate <=> L-Glutamate. 2 L-Glutamate + NADP+ <=> L-Glutamine + 2-Oxoglutarate + NADPH + H+ (R00114, EC 1.4.1.13). Catalysed by glutamate synthase (NADPH) large chain: gltB_1; glutamate synthase (NADPH) small chain: gltB_2.
* L-Glutamate <=> (S)-1-Pyrroline-5-carboxylate. (S)-1-Pyrroline-5-carboxylate + NAD+ + 2 H2O <=> L-Glutamate + NADH + H+ (R00707, EC 1.2.1.88). Catalysed by RHH-type transcriptional regulator, proline utilization regulon repressor / proline dehydrogenase / delta 1-pyrroline-5-carboxylate dehydrogenase: rocA.
* 2-Oxoglutarate <=> L-Glutamate. L-Glutamate + NAD+ + H2O <=> 2-Oxoglutarate + Ammonia + NADH + H+ (R00243, EC 1.4.1.3). Catalysed by glutamate dehydrogenase (NAD(P)+): gdhA_1, gdhA_2.
* 2-Hydroxy-3-oxopropanoate <=> 2-Dehydro-3-deoxy-D-glucarate. 2-Hydroxy-3-oxopropanoate + Pyruvate <=> 2-Dehydro-3-deoxy-D-glucarate (R03277, EC 4.1.2.20). Catalysed by 2-dehydro-3-deoxyglucarate aldolase: garL_3 (Pan110_43200).
* (4R)-4-Hydroxy-2-oxoglutarate <=> L-erythro-4-Hydroxyglutamate. L-erythro-4-Hydroxyglutamate + 2-Oxoglutarate <=> (4R)-4-Hydroxy-2-oxoglutarate + L-Glutamate (R05052, EC 2.6.1.1). Catalysed by aspartate aminotransferase: Pan110_38160, Pan110_44760.
* L-erythro-4-Hydroxyglutamate <=> L-1-Pyrroline-3-hydroxy-5-carboxylate. L-1-Pyrroline-3-hydroxy-5-carboxylate + NAD+ + 2 H2O <=> L-erythro-4-Hydroxyglutamate + NADH + H+ (R04444, EC 1.2.1.88). Catalysed by RHH-type transcriptional regulator, proline utilization regulon repressor / proline dehydrogenase / delta 1-pyrroline-5-carboxylate dehydrogenase: rocA.
* L-erythro-4-Hydroxyglutamate <=> L-1-Pyrroline-3-hydroxy-5-carboxylate. L-1-Pyrroline-3-hydroxy-5-carboxylate + NADP+ + 2 H2O <=> L-erythro-4-Hydroxyglutamate + NADPH + H+ (R04445, EC 1.2.1.88). Catalysed by RHH-type transcriptional regulator, proline utilization regulon repressor / proline dehydrogenase / delta 1-pyrroline-5-carboxylate dehydrogenase: rocA.
* L-erythro-4-Hydroxyglutamate <=> L-4-Hydroxyglutamate semialdehyde. L-erythro-4-Hydroxyglutamate + NADH + H+ <=> L-4-Hydroxyglutamate semialdehyde + NAD+ + H2O (R05051, EC 1.2.1.88). Catalysed by RHH-type transcriptional regulator, proline utilization regulon repressor / proline dehydrogenase / delta 1-pyrroline-5-carboxylate dehydrogenase: rocA.
* Glyoxylate <=> Glycolate. Glycolate + Acceptor <=> Glyoxylate + Reduced acceptor (R00476, EC 1.1.99.14). Catalysed by glycolate dehydrogenase FAD-linked subunit: Pan110_22610; glycolate dehydrogenase FAD-binding subunit: Pan110_22600; glycolate dehydrogenase iron-sulfur subunit: lutA_2.
* L-Serine + Glyoxylate <=> Glycine + Hydroxypyruvate. L-Serine + Pyruvate <=> Hydroxypyruvate + L-Alanine (R00585, EC 2.6.1.51). Catalysed by alanine-glyoxylate transaminase / serine-glyoxylate transaminase / serine-pyruvate transaminase: pucG.
* Hydroxypyruvate <=> 2-Hydroxy-3-oxopropanoate (R01394, EC 5.3.1.22). Catalysed by hydroxypyruvate isomerase: hyi_2 (Pan110_35490).
* Glycine <=> L-2-Amino-3-oxobutanoic acid. Acetyl-CoA + Glycine <=> CoA + L-2-Amino-3-oxobutanoic acid (R00371, EC 2.3.1.29). Catalysed by glycine C-acetyltransferase: kbl (Pan110_49350).
* Glycine <=> L-Threonine. L-Threonine <=> Glycine + Acetaldehyde (R00751, EC 4.1.2.48). Catalysed by threonine aldolase: ltaA (Pan110_21020).
* L-Threonine <=> L-2-Amino-3-oxobutanoic acid. L-Threonine + NAD+ <=> L-2-Amino-3-oxobutanoic acid + NADH + H+ (R01465, EC 1.1.1.103). Catalysed by threonine 3-dehydrogenase: tdh_1 (Pan110_01620), tdh_3 (Pan110_49340).
* Ammonia <=> Carbamoyl phosphate. ATP + Ammonia + HCO3- <=> ADP + Carbamoyl phosphate + H2O (R00150, EC 2.7.2.2). Catalysed by carbamate kinase: arcC1 (Pan110_40310).
* alpha-Aminopropiononitrile <=> Alanine. alpha-Aminopropiononitrile + 2 H2O <=> Alanine + Ammonia (R03542, EC 3.5.5.1). Catalysed by nitrilase: Pan110_49500.
* gamma-Amino-gamma-cyanobutanoate <=> Glutamate. gamma-Amino-gamma-cyanobutanoate + 2 H2O <=> Glutamate + Ammonia (R01887, EC 3.5.5.1). Catalysed by nitrilase: Pan110_49500.
* Acetate <=> Acetyl adenylate. ATP + Acetate <=> Diphosphate + Acetyl adenylate (R00316, EC 6.2.1.1). Catalysed by acetyl-CoA synthetase: acsA, acs.
* Acetyl adenylate <=> Acetyl-CoA. Acetyl adenylate + CoA <=> AMP + Acetyl-CoA (R00236, EC 6.2.1.1). Catalysed by acetyl-CoA synthetase: acsA, acs.
* Acetaldehyde <=> Acetate. Acetaldehyde + NAD+ + H2O <=> Acetate + NADH + H+ (R00710, EC 1.2.1.3). Catalysed by aldehyde dehydrogenase (NAD+): betB_2, feaB.
* Acetaldehyde <=> Phosphonoacetaldehyde. Phosphonoacetaldehyde + H2O <=> Acetaldehyde + Orthophosphate (R00747, EC 3.11.1.1). Catalysed by phosphonoacetaldehyde hydrolase: phnX (Pan110_01640).
* alpha-D-Ribose 1,2-cyclic phosphate 5-phosphate <=> D-Ribose 1,5-bisphosphate. alpha-D-Ribose 1,2-cyclic phosphate 5-phosphate + H2O <=> D-Ribose 1,5-bisphosphate (R10205, EC 3.1.4.55). Catalysed by phosphoribosyl 1,2-cyclic phosphate phosphodiesterase: phnP (Pan110_22920).
* Acetyl phosphate <=> Acetate. Acetyl phosphate + H2O <=> Acetate + Orthophosphate (R00317, EC 3.6.1.7). Catalysed by acylphosphatase: acyP (Pan110_38720).
* Pyruvate <=> (S)-Lactate. (S)-Lactate + NAD+ <=> Pyruvate + NADH + H+ (R00703, EC 1.1.1.27). Catalysed by L-lactate dehydrogenase: ldh (Pan110_52510).
* L-Cysteate <=> 3-Sulfopyruvate. L-Cysteate + 2-Oxoglutarate <=> 3-Sulfopyruvate + L-Glutamate (R02433, EC 2.6.1.1). Catalysed by aspartate aminotransferase: Pan110_38160, Pan110_44760.
* D-Alanine <=> D-Alanyl-D-alanine. ATP + 2 D-Alanine <=> ADP + Orthophosphate + D-Alanyl-D-alanine (R01150, EC 6.3.2.4). Catalysed by D-alanine-D-alanine ligase: ddl (Pan110_01460).
* 3-Sulfinylpyruvate <=> 3-Sulfino-L-alanine. 3-Sulfino-L-alanine + 2-Oxoglutarate <=> 3-Sulfinylpyruvate + L-Glutamate (R02619, EC 2.6.1.1). Catalysed by aspartate aminotransferase: Pan110_38160, Pan110_44760.
* L-Cysteine + [Enzyme]-cysteine <=> [Enzyme]-S-sulfanylcysteine. [Enzyme]-cysteine + L-Cysteine <=> [Enzyme]-S-sulfanylcysteine + L-Alanine (R07460, EC 2.8.1.7). Catalysed by cysteine desulfurase: nifS (Pan110_03250).
* 3-Sulfino-L-alanine <=> Hypotaurine. 3-Sulfino-L-alanine <=> Hypotaurine + CO2 (R02466, EC 4.1.1.15). Catalysed by glutamate decarboxylase: gadB.
* Taurine <=> L-Cysteate. L-Cysteate <=> Taurine + CO2 (R01682, EC 4.1.1.15). Catalysed by glutamate decarboxylase: gadB.
* Mercaptopyruvate <=> L-Cysteine. L-Cysteine + 2-Oxoglutarate <=> Mercaptopyruvate + Glutamate (R00896, EC 2.6.1.1). Catalysed by aspartate aminotransferase: Pan110_38160, Pan110_44760.
* Oxaloacetate <=> Phosphoenolpyruvate. Diphosphate + Oxaloacetate <=> Orthophosphate + Phosphoenolpyruvate + CO2 (R00346, EC 4.1.1.38). Catalysed by phosphoenolpyruvate carboxykinase (diphosphate): Pan110_30440.
* Phosphoenolpyruvate <=> Pyruvate. Nucleoside triphosphate + Pyruvate <=> NDP + Phosphoenolpyruvate (R02320, EC 2.7.1.40). Catalysed by pyruvate kinase: pyk_1, pyk_2.
* Oxaloacetate <=> L-Aspartate. L-Aspartate + H2O + Oxygen <=> Oxaloacetate + Ammonia + Hydrogen peroxide (R00357, EC 1.4.3.16). Catalysed by L-aspartate oxidase: nadB.
* Glycine + Glyoxylate <=> D-erythro-3-Hydroxyaspartate. D-erythro-3-Hydroxyaspartate <=> Glycine + Glyoxylate (R09718, EC 4.1.3.41). Catalysed by 3-hydroxy-D-aspartate aldolase: Pan110_47400.
* 2-Oxoglutarate <=> Succinyl-CoA. 2-Oxoglutarate + CoA + NAD+ <=> Succinyl-CoA + CO2 + NADH + H+ (R08549, EC 1.2.1.105). Catalysed by 2-oxoglutarate dehydrogenase E1 component: sucA; dihydrolipoyl dehydrogenase: lpdA, lpd; 2-oxoglutarate dehydrogenase E2 component (dihydrolipoamide succinyltransferase): sucB.
* D-Glutamate <=> D-Glutamine. D-Glutamine + H2O <=> D-Glutamate + Ammonia (R01579, EC 3.5.1.2). Catalysed by phosphoribosylformylglycinamidine synthase subunit PurQ / glutaminase: purQ.
* D-Glutamate <=> 5-Oxo-D-proline. D-Glutamate <=> 5-Oxo-D-proline + H2O (R01583, EC 4.2.1.48). Catalysed by D-glutamate cyclase: Pan110_09310.
* Succinate semialdehyde <=> 2,4-Dihydroxyhept-2-enedioate. Succinate semialdehyde + Pyruvate <=> 2,4-Dihydroxyhept-2-enedioate (R01647, EC 4.1.2.52). Catalysed by 4-hydroxy-2-oxoheptanedioate aldolase: garL_1 (Pan110_06140), hpcH (Pan110_43360).
* (S)-3-Hydroxyisobutyrate <=> (S)-Methylmalonate semialdehyde. (S)-3-Hydroxyisobutyrate + NAD+ <=> (S)-Methylmalonate semialdehyde + NADH + H+ (R05066, EC 1.1.1.31). Catalysed by 3-hydroxyisobutyrate dehydrogenase: garR (Pan110_29070).
* (S)-Methylmalonate semialdehyde <=> Methylmalonate. (S)-Methylmalonate semialdehyde + NAD+ + H2O <=> Methylmalonate + NADH + H+ (R03869, EC 1.2.1.3). Catalysed by aldehyde dehydrogenase (NAD+): betB_2, feaB.
* D-Phenylalanine <=> Phenylpyruvate. D-Phenylalanine + H2O + Quinone <=> Phenylpyruvate + Ammonia + Hydroquinone (R01374, EC 1.4.5.1). Catalysed by D-amino-acid dehydrogenase: dadA_1 (Pan110_30160).
* 2-Phenylacetamide <=> Phenylacetic acid. 2-Phenylacetamide + H2O <=> Phenylacetic acid + Ammonia (R02540, EC 3.5.1.4). Catalysed by amidase: fmdA (Pan110_31090).
* L-Phenylalanine <=> 2-Phenylacetamide. L-Phenylalanine + Oxygen <=> 2-Phenylacetamide + CO2 (R00698, EC 1.11.1.21). Catalysed by catalase-peroxidase: katG (Pan110_50770).
* 4-Coumaryl alcohol <=> p-Hydroxyphenyl lignin (R04007, EC 1.11.1.21). Catalysed by catalase-peroxidase: katG.
* Coniferyl alcohol <=> Guaiacyl lignin (R02596, EC 1.11.1.21). Catalysed by catalase-peroxidase: katG.
* Sinapyl alcohol <=> Syringyl lignin (R03919, EC 1.11.1.21). Catalysed by catalase-peroxidase: katG.
* Itaconate <=> Itaconyl-CoA. ATP + Itaconate + CoA <=> ADP + Orthophosphate + Itaconyl-CoA (R02404, EC 6.2.1.5). Catalysed by succinyl-CoA synthetase alpha subunit: sucD_1; succinyl-CoA synthetase beta subunit: sucC.
* D-Fructose 6-phosphate <=> D-Fructose 1,6-bisphosphate. Diphosphate + D-Fructose 6-phosphate <=> Orthophosphate + D-Fructose 1,6-bisphosphate (R00764, EC 2.7.1.90). Catalysed by ATP-dependent phosphofructokinase / diphosphate-dependent phosphofructokinase: pfp, pfkA1_1, pfkA1_2.

The pathway described above: Metabolic pathways - Gimesia panareensis
KEGG pathway gpn01100
